Respiration in Roseburia intestinalis
Subsystem of Roseburia intestinalis L1 82 (maitevs/proyecto_redes), a genome-scale metabolic model of Roseburia intestinalis. It holds 3 reactions and 18 genes.
The model file names no subsystems; reactions are grouped by the subsystem or pathway that their identifiers have in BiGG, VMH, KEGG or MetaCyc, so a group may be only a fragment of its pathway.

1. ATP synthase (four protons for one ATP) (ATPS4)
   ADP [cytosol] + 4 H+ [extracellular] + phosphate [cytosol] => ATP-energy [cytosol] + 3 H+ [cytosol] + H2O [cytosol]
   Genes: (536231_5_peg_122 and 536231_5_peg_123 and 536231_5_peg_124 and 536231_5_peg_125 and 536231_5_peg_126 and 536231_5_peg_127 and 536231_5_peg_128 and 536231_5_peg_129) or (536231_5_peg_2383 and 536231_5_peg_2384 and 536231_5_peg_2385 and 536231_5_peg_2386 and 536231_5_peg_2387 and 536231_5_peg_2388 and 536231_5_peg_2389 and 536231_5_peg_2390)

2. Hydrogen:ferredoxin oxidoreductase (HYD4)
   Reduced-Ferredoxin => Oxidized-Ferredoxin + Hydrogen  (cytosol)

3. Aerobic reductase, extracellular (Riboflavin) (CYFO)
   O2 + 2 Reduced riboflavin => 2 H2O + 2 Riboflavin  (extracellular)
   Genes: 536231_5_3961_21_peg or 536231_5_3962_22_peg

Genes: 536231_5_peg_122, 536231_5_peg_123, 536231_5_peg_124, 536231_5_peg_125, 536231_5_peg_126, 536231_5_peg_127, 536231_5_peg_128, 536231_5_peg_129, 536231_5_peg_2383, 536231_5_peg_2384, 536231_5_peg_2385, 536231_5_peg_2386, 536231_5_peg_2387, 536231_5_peg_2388, 536231_5_peg_2389, 536231_5_peg_2390, 536231_5_3961_21_peg, 536231_5_3962_22_peg